1196180.3 (emmamglass/PATHGENN): beta-Alanine metabolism
Organism: Listeria monocytogenes serotype 1/2a str. 02-5993
5 reactions and 7 genes.
The model file names no subsystems; reactions are grouped by the subsystem or pathway that their identifiers have in BiGG, VMH, KEGG or MetaCyc, so a group may be only a fragment of its pathway.
Identifiers like lmn:LM5578_2629 are KEGG genes, often of other species, which seem to stand in for this genome's matching genes.

1. L-Aspartate 1-Carboxy-Lyase (Beta-Alanine-Forming) (rxn00346_c), EC 4.1.1.11, 4.1.1.15
   L-Aspartate + H+ => beta-Alanine + CO2  (cytosol)
   Genes: lmn:LM5578_2629 or lmn:LM5578_2562 or lmo:lmo1900 or lmn:LM5578_0480

2. Pantoate:Beta-Alanine Ligase (Amp-Forming) (rxn35352_c), EC 6.3.2.1
   beta-Alanine + Pantoate + ATP => PAN + PPi + AMP + 2 H+  (cytosol)
   Genes: lmo:lmo1901

3. 3-Hydroxypropionyl-CoA hydro-lyase (rxn32064_c), EC 4.2.1.116, 4.2.1.17
   3-Hydroxypropanoyl-CoA <=> Acrylyl-CoA + H2O  (cytosol)
   Genes: dex:HWD60_13890

4. 3-Oxopropanoate:NAD+ oxidoreductase (decarboxylating, (rxn23817_c), EC 1.2.1.18, 1.2.1.27
   NAD + CoA + 3-Oxopropanoate <=> NADH + CO2 + Acetyl-CoA  (cytosol)
   Genes: lmn:LM5578_0417

5. 3-Oxopropanoate:NADP+ oxidoreductase (decarboxylating, (rxn37807_c), EC 1.2.1.18
   NADP + CoA + 3-Oxopropanoate <=> NADPH + CO2 + Acetyl-CoA  (cytosol)
   Genes: lmn:LM5578_0417

Genes: lmo:lmo1901, lmn:LM5578_2629, lmn:LM5578_2562, lmo:lmo1900, lmn:LM5578_0480, dex:HWD60_13890, lmn:LM5578_0417